# Teichoic acid biosynthesis - Zymomonas mobilis subsp. pomaceae ATCC 29192
KEGG pathway zmp00552
Organism: Zymomonas mobilis subsp. pomaceae ATCC 29192 (Prokaryotes > Bacteria > Alphaproteobacteria > Zymomonas)
Projected from a reference pathway through KEGG orthologs, so not all of it need apply to this organism.
Class: Metabolism > Glycan biosynthesis and metabolism

Teichoic acids (TAs) are a class of cell surface glycopolymers found in the cell wall of Gram-positive bacteria. They are anionic polymers consisting of glycerol phosphate (GroP) or ribitol phosphate (RboP) repeat units linked by phosphodiester bonds. There are two types of teichoic acids: wall teichoic acid (WTA), which is attached to peptidoglycan by a disaccharide linkage unit, and lipoteichoic acid (LTA), which is attached to the plasma membrane by the Glc-DAG anchor. The repat units of both WTA and LTA may further be modified by glycosyl residues and/or D-alanine esters, generating structural variations.

## Reactions
- di-trans,poly-cis-Undecaprenyl diphosphate => di-trans,poly-cis-Undecaprenyl phosphate. di-trans,poly-cis-Undecaprenyl diphosphate + H2O <=> di-trans,poly-cis-Undecaprenyl phosphate + Orthophosphate (R05627, EC 3.6.1.27). Catalysed by undecaprenyl-diphosphatase: Zymop_0179.
